SRR22360830_bin.22 (ParkinsonLab/Chicken_microbiome): glycolysis III (from glucose)
Organism: an organism or community that the file does not name
15 reactions and 6 genes.
The model file names no subsystems; reactions are grouped by the subsystem or pathway that their identifiers have in BiGG, VMH, KEGG or MetaCyc, so a group may be only a fragment of its pathway.

reaction | equation | compartment | EC | gene rule | PMID
rxn00148_c0: ATP:pyruvate 2-O-phosphotransferase | H+ + ADP + Phosphoenolpyruvate -> ATP + Pyruvate | cytosol | 2.7.1.40 | k141_110131_5719_7122 or k141_110131_7195_8568 | -
rxn00304_c0: GTP:pyruvate 2-O-phosphotransferase | H+ + Phosphoenolpyruvate + GDP -> Pyruvate + GTP | cytosol | 2.7.1.40 | k141_110131_5719_7122 or k141_110131_7195_8568 | -
rxn00411_c0: CTP:pyruvate 2-O-phosphotransferase | H+ + Phosphoenolpyruvate + CDP -> Pyruvate + CTP | cytosol | 2.7.1.40 | k141_110131_5719_7122 or k141_110131_7195_8568 | -
rxn00460_c0: UTP:pyruvate 2-O-phosphotransferase | H+ + Phosphoenolpyruvate + UDP -> Pyruvate + UTP | cytosol | 2.7.1.40 | k141_110131_5719_7122 or k141_110131_7195_8568 | -
rxn00517_c0: ITP:pyruvate 2-O-phosphotransferase | H+ + Phosphoenolpyruvate + IDP -> Pyruvate + ITP | cytosol | 2.7.1.40 | k141_110131_5719_7122 or k141_110131_7195_8568 | -
rxn00786_c0: D-fructose-1,6-bisphosphate D-glyceraldehyde-3-phosphate-lyase (glycerone-phosphate-forming) | D-fructose-1,6-bisphosphate <-> Glycerone-phosphate + Glyceraldehyde3-phosphate | cytosol | 4.1.2.13, 4.1.2.7 | k141_94169_3147_3992 | -
rxn01334_c0: Sedoheptulose 1,7-bisphosphate D-glyceraldehyde-3-phosphate-lyase | Sedoheptulose 1,7-bisphosphate <-> Glycerone-phosphate + D-Erythrose4-phosphate | cytosol | 4.1.2.13, 4.1.2.7 | k141_94169_3147_3992 | -
rxn01870_c0: D-Fructose 1-phosphate D-glyceraldehyde-3-phosphate-lyase | D-fructose-1-phosphate <-> Glycerone-phosphate + D-Glyceraldehyde | cytosol | 4.1.2.13, 4.1.2.7 | k141_94169_3147_3992 | -
rxn15116_c0: beta-D-fructose-1,6-bisphosphate D-glyceraldehyde-3-phosphate-lyase (glycerone-phosphate-forming) | 1,6-di-O-phosphonato-beta-D-fructofuranose <-> Glycerone-phosphate + Glyceraldehyde3-phosphate | cytosol | 4.1.2.13, 4.1.2.7 | k141_94169_3147_3992 | -
rxn00781_c0: D-Glyceraldehyde-3-phosphate:NAD+ oxidoreductase(phosphorylating) | Phosphate + NAD + Glyceraldehyde3-phosphate <-> H+ + NADH + 1,3-Bisphospho-D-glycerate | cytosol | 1.2.1.12 | k141_55843_3636_2641 | -
rxn01100_c0: ATP:3-phospho-D-glycerate 1-phosphotransferase | ATP + 3-Phosphoglycerate <-> ADP + 1,3-Bisphospho-D-glycerate | cytosol | 2.7.2.3 | k141_54563_11948_10803 | -
rxn00840_c0: dATP:pyruvate 2-O-phosphotransferase | H+ + Phosphoenolpyruvate + dADP -> Pyruvate + dATP | cytosol | 2.7.1.40 | k141_110131_5719_7122 or k141_110131_7195_8568 | -
rxn01106_c0: 2-Phospho-D-glycerate 2,3-phosphomutase | 2-Phospho-D-glycerate <-> 3-Phosphoglycerate | cytosol | 5.4.2.12 | k141_33485_4332_2869 | -
rxn01354_c0: dGTP:pyruvate 2-O-phosphotransferase | H+ + Phosphoenolpyruvate + dGDP -> Pyruvate + dGTP | cytosol | 2.7.1.40 | k141_110131_5719_7122 or k141_110131_7195_8568 | -
rxn01667_c0: NTP:pyruvate O2-phosphotransferase | H+ + Phosphoenolpyruvate + NDP -> Pyruvate + NTP | cytosol | 2.7.1.40 | k141_110131_5719_7122 or k141_110131_7195_8568 | -